Sphingomonas_phyllosphaerae_5_2_SEED_model (roschlec/phdproject): Tyrosine metabolism
Organism: Sphingomonas phyllosphaerae
6 reactions and 5 genes.
The model file names no subsystems; reactions are grouped by the subsystem or pathway that their identifiers have in BiGG, VMH, KEGG or MetaCyc, so a group may be only a fragment of its pathway.

reaction | equation | compartment | EC | gene rule | PMID
rxn01825_c0: Homogentisate:oxygen 1,2-oxidoreductase (decyclizing) | O2 + Homogentisate <=> H+ + 4-Maleylacetoacetate | cytosol_0 | 1.13.11.5 | fig|6666666.260994.peg.1832 | -
rxn00529_c0: L tyrosine carboxy lyase tyramine forming | H+ + L-Tyrosine => CO2 + Tyramine | cytosol_0 | 4.1.1.25, 4.1.1.28 | fig|6666666.260994.peg.379 | -
rxn01499_c0: 3 4 Dihydroxy L phenylalanine carboxy lyase | H+ + L-Dopa <=> CO2 + Dopamine | cytosol_0 | 4.1.1.25, 4.1.1.28 | fig|6666666.260994.peg.379 | -
rxn03041_c0: 5-Oxopent-3-ene-1,2,5-tricarboxylate carboxy-lyase | H+ + 5-Carboxy-2-oxohept-3-enedioate => CO2 + 2-Hydroxyhepta-2,4-dienedioate | cytosol_0 | 4.1.1.68 | fig|6666666.260994.peg.367 | -
rxn02885_c0: rxn02885 | 2-Hydroxyhepta-2,4-dienedioate => 2-Oxohept-3-enedioate | cytosol_0 | 5.3.2.M1, 5.3.3.- | fig|6666666.260994.peg.367 | -
rxn03333_c0: 3,4-Dihydroxyphenylethyleneglycol:NAD+ oxidoreductase | NAD + 3,4-Dihydroxyphenylethyleneglycol <=> NADH + H+ + 3,4-Dihydroxymandelaldehyde | cytosol_0 | 1.1.1.1 | fig|6666666.260994.peg.944 or fig|6666666.260994.peg.3585 | -